One subsystem of Model Exported from COBRA Toolbox (emilpaulitz/PCM), a genome-scale metabolic model of an organism or community that the file does not name: 5 reactions and 10 genes.

- 3 O2, oxygen + 5 H+, proton + 3 [Reduced NADPH---hemoprotein reductase] + Heme -> 3 H2O, water + 3 [Oxidized NADPH---hemoprotein reductase] + Fe2+ + CO + Biliverdin in the chloroplast. protoheme,NADPH---hemoprotein reductase:oxygen oxidoreductase (alpha-methene-oxidizing, hydroxylating) (EC 1.14.14.18), encoded by At1g58300 or At1g69720 or At2g26670. Imported from aragem model, gpr from Uniprot
- 4 H+, proton + 2 Reduced ferredoxin + Biliverdin -> 2 Oxidized ferredoxin + (3Z)-Phytochromobilin in the chloroplast. (3Z)-phytochromobilin:ferredoxin oxidoreductase (EC 1.3.7.4), encoded by At3g09150. Evidence and GPR from Uniprot or BRENDA
- 3 O2, oxygen + 8 H+, proton + 6 Reduced ferredoxin + Heme -> 3 H2O, water + 6 Oxidized ferredoxin + Fe2+ + CO + Biliverdin in the chloroplast. protoheme,reduced ferredoxin:oxygen oxidoreductase (alpha-methene-oxidizing, hydroxylating) (EC 1.14.15.20), encoded by A0ABD1G529 or A0ABD1G539 or A0ABD1G567. Imported from aragem model, gpr from Uniprot
- O2, oxygen + 2 H+, proton + 2 Reduced ferredoxin + Pheophorbide a -> 2 Oxidized ferredoxin + Red chlorophyll catabolite in the chloroplast. pheophorbide-a,ferredoxin:oxygen oxidoreductase (biladiene-forming) (EC 1.14.15.17), encoded by At3g44880. Imported from aragem model, gpr from Uniprot
- 2 S-Adenosylmethionine + Coproporphyrinogen_III -> 2 CO2, carbon dioxide + 2 L-Methionine + Protoporphyrinogen_IX + 2 5'-Deoxyadenosine in the chloroplast. coproporphyrinogen-III:S-adenosyl-L-methionine oxidoreductase(decarboxylating) (EC 1.3.98.3), encoded by Potri.015G090400 or Potri.012G092900. Evidence and GPR from Uniprot or BRENDA

Genes: At1g58300, At1g69720, At2g26670, A0ABD1G529, A0ABD1G539, A0ABD1G567, At3g44880, At3g09150, Potri.015G090400, Potri.012G092900

Subsystem: Porphyrin metabolism